EMBL GEMs Mobiluncus curtisii ATCC 43063: Cofactor and Prosthetic Group Biosynthesis
Organism: Mobiluncus curtisii ATCC 43063
86 reactions and 69 genes.
The model file names no subsystems; reactions are grouped by the subsystem or pathway that their identifiers have in BiGG, VMH, KEGG or MetaCyc, so a group may be only a fragment of its pathway.

- L-Aspartate + Fumarate → H+ + Iminoaspartate + Succinate in the cytosol. L-aspartate oxidase (EC 1.5.99), encoded by nadB.
- Dihydroxyacetone phosphate + Iminoaspartate → 2 H2O + Phosphate + Quinolinate in the cytosol. Quinolinate synthase (EC 2.5.1.72), encoded by nadA.
- 2 H+ + 5-Phospho-alpha-D-ribose 1-diphosphate + Quinolinate → CO2 + Nicotinate D-ribonucleotide + Diphosphate in the cytosol. Nicotinate-nucleotide diphosphorylase (carboxylating) (EC 2.4.2.19), encoded by nadC.
- Dethiobiotin + 2 Sulfur ⇌ Biotin + Hydrogen sulfide in the cytosol. Biotin synthase (EC 2.8.1.6), no gene assigned.
- D-Erythrose 4-phosphate + H2O + Nicotinamide adenine dinucleotide ⇌ 4-Phospho-D-erythronate + 2 H+ + Nicotinamide adenine dinucleotide - reduced in the cytosol. Erythrose 4-phosphate dehydrogenase (EC 1.2.1.72), no gene assigned.
- 4-Phospho-D-erythronate + Nicotinamide adenine dinucleotide ⇌ H+ + Nicotinamide adenine dinucleotide - reduced + 2-Oxo-3-hydroxy-4-phosphobutanoate in the cytosol. Erythronate 4-phosphate (4per) dehydrogenase (EC 1.1.1.290), no gene assigned.
- L-Glutamate + 2-Oxo-3-hydroxy-4-phosphobutanoate ⇌ 2-Oxoglutarate + O-Phospho-4-hydroxy-L-threonine in the cytosol. O-Phospho-4-hydroxy-L-threonine:2-oxoglutarate aminotransferase (EC 2.6.1.52), encoded by serC.
- 2-Oxoglutarate + H+ + Thiamine diphosphate → CO2 + Succinate semialdehyde-thiamin diphosphate anion in the cytosol. 2-oxoglutarate decarboxylase (EC 4.1.1.71), encoded by menD.
- Isochorismate + Succinate semialdehyde-thiamin diphosphate anion → 2-Succinyl-6-hydroxy-2,4-cyclohexadiene-1-carboxylate + Pyruvate + Thiamine diphosphate in the cytosol. 2-succinyl-6-hydroxy-2,4-cyclohexadiene 1-carboxylate synthase, encoded by menD.
- 2-Succinyl-6-hydroxy-2,4-cyclohexadiene-1-carboxylate → H2O + O-Succinylbenzoate in the cytosol. O-succinylbenzoate-CoA synthase (EC 4.2.1.113), encoded by HMPREF0573_RS04815.
- ATP + Coenzyme A + O-Succinylbenzoate → AMP + Diphosphate + O-Succinylbenzoyl-CoA in the cytosol. O-succinylbenzoate-CoA ligase (EC 6.2.1.26), encoded by WP_013188543.1 or HMPREF0573_RS04795.
- O-Succinylbenzoyl-CoA → Coenzyme A + 1,4-Dihydroxy-2-naphthoate in the cytosol. Naphthoate synthase (EC 4.1.3.36), encoded by HMPREF0573_RS04805.
- 1,4-Dihydroxy-2-naphthoate + All-trans-Octaprenyl diphosphate → 2-Demethylmenaquinone 8 + CO2 + H+ + Diphosphate in the cytosol. 1,4-dihydroxy-2-naphthoate octaprenyltransferase, encoded by HMPREF0573_RS04730.
- 2-Demethylmenaquinone 8 + S-Adenosyl-L-methionine → S-Adenosyl-L-homocysteine + H+ + Menaquinone 8 in the cytosol. S-adenosylmethione:2-demethylmenaquinone methyltransferase, encoded by WP_013189522.1.
- Glyceraldehyde 3-phosphate + H+ + Pyruvate → CO2 + 1-deoxy-D-xylulose 5-phosphate in the cytosol. 1-deoxy-D-xylulose 5-phosphate synthase (EC 2.2.1.7), encoded by WP_013189590.1.
- 1-deoxy-D-xylulose 5-phosphate + H+ + Nicotinamide adenine dinucleotide phosphate - reduced → 2-C-methyl-D-erythritol 4-phosphate + Nicotinamide adenine dinucleotide phosphate in the cytosol. 1-deoxy-D-xylulose reductoisomerase (EC 1.1.1.267), encoded by dxr.
- 2-C-methyl-D-erythritol 4-phosphate + CTP + H+ → 4-(cytidine 5'-diphospho)-2-C-methyl-D-erythritol + Diphosphate in the cytosol. 2-C-methyl-D-erythritol 4-phosphate cytidylyltransferase (EC 2.7.7.60), encoded by HMPREF0573_RS04005.
- 4-(cytidine 5'-diphospho)-2-C-methyl-D-erythritol + ATP → 2-phospho-4-(cytidine 5'-diphospho)-2-C-methyl-D-erythritol + ADP + H+ in the cytosol. 4-(cytidine 5'-diphospho)-2-C-methyl-D-erythritol kinase (EC 2.7.1.148), encoded by HMPREF0573_RS02265.
- 2-phospho-4-(cytidine 5'-diphospho)-2-C-methyl-D-erythritol → 2-C-methyl-D-erythritol 2,4-cyclodiphosphate + CMP in the cytosol. 2-C-methyl-D-erythritol 2,4-cyclodiphosphate synthase (EC 4.6.1.12), encoded by ispF.
- 2-C-methyl-D-erythritol 2,4-cyclodiphosphate + Nicotinamide adenine dinucleotide - reduced → 1-hydroxy-2-methyl-2-(E)-butenyl 4-diphosphate + H2O + Nicotinamide adenine dinucleotide in the cytosol. 2C-methyl-D-erythritol 2,4 cyclodiphosphate dehydratase, encoded by WP_036324468.1.
- H+ + 1-hydroxy-2-methyl-2-(E)-butenyl 4-diphosphate + Nicotinamide adenine dinucleotide - reduced → Dimethylallyl diphosphate + H2O + Nicotinamide adenine dinucleotide in the cytosol. 1-hydroxy-2-methyl-2-(E)-butenyl 4-diphosphate reductase (dmpp) (EC 1.17.1.2), encoded by rpsA or ispH.
- Dimethylallyl diphosphate + Isopentenyl diphosphate → Geranyl diphosphate + Diphosphate in the cytosol. Dimethylallyltranstransferase (EC 2.5.1.1), encoded by HMPREF0573_RS04945 or HMPREF0573_RS08775.
- Geranyl diphosphate + Isopentenyl diphosphate → Farnesyl diphosphate + Diphosphate in the cytosol. Geranyltranstransferase (EC 2.5.1.10), encoded by HMPREF0573_RS04945 or uppS.
- Farnesyl diphosphate + 5 Isopentenyl diphosphate → All-trans-Octaprenyl diphosphate + 5 Diphosphate in the cytosol. Octaprenyl pyrophosphate synthase (EC 2.5.1.90), encoded by HMPREF0573_RS04945.
- H+ + 1-hydroxy-2-methyl-2-(E)-butenyl 4-diphosphate + Nicotinamide adenine dinucleotide - reduced → H2O + Isopentenyl diphosphate + Nicotinamide adenine dinucleotide in the cytosol. 1-hydroxy-2-methyl-2-(E)-butenyl 4-diphosphate reductase (ipdp) (EC 1.17.1.2), encoded by rpsA or ispH.
- 1-deoxy-D-xylulose 5-phosphate + Nicotinamide adenine dinucleotide + O-Phospho-4-hydroxy-L-threonine → CO2 + H+ + 2 H2O + Nicotinamide adenine dinucleotide - reduced + Pyridoxine 5'-phosphate + Phosphate in the cytosol. Pyridoxine 5'-phosphate synthase, no gene assigned.
- O2 + Pyridoxine 5'-phosphate → Hydrogen peroxide + Pyridoxal 5'-phosphate in the cytosol. Pyridoxine 5'-phosphate oxidase (EC 1.4.3.5), encoded by WP_041797869.1.
- D-Alanine + Pyridoxal 5'-phosphate → Pyridoxamine 5'-phosphate + Pyruvate in the cytosol. D-alanine transaminase, no gene assigned.
- H2O + Pyridoxamine 5'-phosphate → Phosphate + Pyridoxamine in the cytosol. Hypothetical enyme (EC 3.1.3.74), encoded by WP_004007981.1.
- ATP + Pyridoxamine → ADP + H+ + Pyridoxamine 5'-phosphate in the cytosol. Pyridoxamine kinase (EC 2.7.1.35), no gene assigned.
- H2O + O2 + Pyridoxamine 5'-phosphate → Hydrogen peroxide + Ammonium + Pyridoxal 5'-phosphate in the cytosol. Pyridoxamine 5'-phosphate oxidase (EC 1.4.3.5), encoded by WP_041797869.1.
- H2O + Thiamine diphosphate → H+ + Phosphate + Thiamin monophosphate in the cytosol. Thiamin pyrophosphatase (EC 3.6.1.15), encoded by HMPREF0573_RS03490.
- ATP + Thiamin monophosphate → ADP + Thiamine diphosphate in the cytosol. Thiamine-phosphate kinase (EC 2.7.4.16), no gene assigned.
- H2O + O-Phospho-4-hydroxy-L-threonine → 4-Hydroxy-L-threonine + Phosphate in the cytosol. 4-Hydroxy-L-threonine synthase (EC 4.2.3.1), encoded by thrC.
- 4-Hydroxy-L-threonine + ATP → ADP + H+ + O-Phospho-4-hydroxy-L-threonine in the cytosol. 4-Hydroxy-L-threonine kinase (EC 2.7.1), no gene assigned.
- Oxidized glutathione + H+ + Nicotinamide adenine dinucleotide phosphate - reduced ⇌ 2 Reduced glutathione + Nicotinamide adenine dinucleotide phosphate in the cytosol. Glutathione oxidoreductase (EC 1.8.1.7), no gene assigned.
- Formaldehyde + Reduced glutathione ⇌ Hydroxymethylglutathione in the cytosol. Formaldehyde glutathione ligase (spontaneous) (EC 4.4.1.22), spontaneous (no gene).
- Hydroxymethylglutathione + Nicotinamide adenine dinucleotide ⇌ S-Formylglutathione + H+ + Nicotinamide adenine dinucleotide - reduced in the cytosol. Formaldehyde dehydrogenase (EC 1.1.1, 1.1.1.284), encoded by WP_004006838.1.
- S-Formylglutathione + H2O → Formate + Reduced glutathione + H+ in the cytosol. S-Formylglutathione hydralase (EC 3.1.2.12), no gene assigned.
- GTP + H2O → 2-Amino-4-hydroxy-6-(erythro-1,2,3-trihydroxypropyl)dihydropteridine triphosphate + Formate + H+ in the cytosol. GTP cyclohydrolase I (EC 3.5.4.16), encoded by folE.
- 2-Amino-4-hydroxy-6-(erythro-1,2,3-trihydroxypropyl)dihydropteridine triphosphate + H2O → Dihydroneopterin monophosphate + H+ + Diphosphate in the cytosol. Dihydroneopterin triphosphate pyrophosphatase (EC 3.6.1.67), encoded by HMPREF0573_RS00135 or HMPREF0573_RS00790.
- Dihydroneopterin monophosphate + H2O → Dihydroneopterin + Phosphate in the cytosol. Dihydroneopterin monophosphate dephosphorylase (EC 3.6.1.-), encoded by HMPREF0573_RS00790.
- Dihydroneopterin ⇌ 6-hydroxymethyl dihydropterin + Glycolaldehyde in the cytosol. Dihydroneopterin aldolase reversible (EC 4.1.2.25), encoded by folK.
- 6-hydroxymethyl dihydropterin + ATP → 6-hydroxymethyl-dihydropterin pyrophosphate + AMP + H+ in the cytosol. 6-hydroxymethyl-dihydropterin pyrophosphokinase (EC 2.7.6.3), no gene assigned.
- 4-Aminobenzoate + 6-hydroxymethyl-dihydropterin pyrophosphate → Dihydropteroate + Diphosphate in the cytosol. Dihydropteroate synthase (EC 2.5.1.15), encoded by folP.
- ATP + Dihydropteroate + L-Glutamate → ADP + 7,8-Dihydrofolate + H+ + Phosphate in the cytosol. Dihydrofolate synthase (EC 6.3.2.17), encoded by HMPREF0573_RS00915.
- 7,8-Dihydrofolate + H+ + Nicotinamide adenine dinucleotide phosphate - reduced ⇌ Nicotinamide adenine dinucleotide phosphate + 5,6,7,8-Tetrahydrofolate in the cytosol. Dihydrofolate reductase (EC 1.5.1.3), encoded by HMPREF0573_RS00110.
- ATP + GTP → AMP + Guanosine 3'-diphosphate 5'-triphosphate + H+ in the cytosol. GTP diphosphokinase (EC 2.7.6.5), encoded by HMPREF0573_RS08510.
- Guanosine 3'-diphosphate 5'-triphosphate + H2O → GTP + Diphosphate in the cytosol. Guanosine 3'-diphosphate 5'-triphosphate 3'-diphosphatase (EC 3.1.7.2), no gene assigned.
- Chorismate ⇌ Isochorismate in the cytosol. Isochorismate synthase (EC 5.4.4.2), encoded by HMPREF0573_RS04870.
- H+ + Octanoyl-ACP (n-C8:0ACP) → Acyl carrier protein + Octanoate (protein bound) in the cytosol. Lipoyl(octanoyl) transferase, encoded by lipB.
- [4Fe-4S] iron-sulfur cluster + 2 S-Adenosyl-L-methionine + H+ + Nicotinamide adenine dinucleotide + Octanoate (protein bound) → [2Fe-2S] iron-sulfur cluster + 2 5'-Deoxyadenosine + 2 Fe2+ + Lipoate (protein bound) + 2 L-Methionine + Nicotinamide adenine dinucleotide - reduced in the cytosol. Lipoate synthase, encoded by lipA.
- [2Fe-2S] iron-sulfur cluster + S-Adenosyl-L-methionine + Dethiobiotin → [2Fe-1S] desulfurated iron-sulfur cluster + Biotin + 5'-Deoxyadenosine + H+ + L-Methionine in the cytosol. Biotin synthase, no gene assigned.
- [2Fe-1S] desulfurated iron-sulfur cluster + ATP + H2O + SufBCD scaffold complex + SufSE with bound sulfur → ADP + 5 H+ + Phosphate + SufBCD with bound [2Fe-2S] cluster + SufSE sulfur acceptor complex in the cytosol. SUF [2Fe-2S] regeneration, no gene assigned.
- ATP + Flavin adenine dinucleotide reduced + 2 Fe2+ + H2O + SufBCD with bound [2Fe-2S] cluster + 2 SufSE with bound sulfur → ADP + Flavin adenine dinucleotide oxidized + 7 H+ + Phosphate + SufBCD with two bound [2Fe-2S] clusters + 2 SufSE sulfur acceptor complex in the cytosol. SUF [2Fe-2S] Synthesis II, no gene assigned.
- Flavin adenine dinucleotide reduced + 2 H+ + SufBCD with two bound [2Fe-2S] clusters → Flavin adenine dinucleotide oxidized + SufBCD with bound [4Fe-4S] cluster in the cytosol. SUF [4Fe-4S] Reduction, encoded by sufD and sufB and sufC.
- 4 H+ + SufBCD with bound [4Fe-4S] cluster → [4Fe-4S] iron-sulfur cluster + SufBCD scaffold complex in the cytosol. SUF [4Fe-4S] Transfer, no gene assigned.
- L-Cysteine + SufSE sulfur acceptor complex → L-Alanine + SufSE with bound sulfur in the cytosol. SUF Cysteine desulfuration, no gene assigned.
- 5'-Deoxyadenosine + H2O → 5'-deoxyribose + Adenine in the cytosol. 5'-deoxyadenosine nuclosidase, encoded by mtnN.
- Fe2+ + Protoporphyrin → 2 H+ + Protoheme in the cytosol. Ferrochelatase (EC 4.99.1.1), encoded by HMPREF0573_RS03590.
- 3-Methyl-2-oxobutanoate + H2O + 5,10-Methylenetetrahydrofolate → 2-Dehydropantoate + 5,6,7,8-Tetrahydrofolate in the cytosol. 3-methyl-2-oxobutanoate hydroxymethyltransferase (EC 2.1.2.11), encoded by panB.
- 2-Dehydropantoate + H+ + Nicotinamide adenine dinucleotide phosphate - reduced → Nicotinamide adenine dinucleotide phosphate + (R)-Pantoate in the cytosol. 2-dehydropantoate 2-reductase (EC 1.1.1.169), encoded by ilvC.
- Beta-Alanine + ATP + (R)-Pantoate → AMP + H+ + (R)-Pantothenate + Diphosphate in the cytosol. Pantothenate synthase (EC 6.3.2.1), encoded by panC.
- ATP + (R)-Pantothenate → D-4'-Phosphopantothenate + ADP + H+ in the cytosol. Pantothenate kinase (EC 2.7.1.33), encoded by coaA.
- D-4'-Phosphopantothenate + CTP + L-Cysteine → N-((R)-4-Phosphopantothenoyl)-L-cysteine + CMP + H+ + Diphosphate in the cytosol. Phosphopantothenate-cysteine ligase (EC 6.3.2.5), encoded by HMPREF0573_RS08350.
- N-((R)-4-Phosphopantothenoyl)-L-cysteine + H+ → CO2 + Pantetheine 4'-phosphate in the cytosol. Phosphopantothenoylcysteine decarboxylase (EC 4.1.1.36), encoded by HMPREF0573_RS08350.
- ATP + H+ + Pantetheine 4'-phosphate → Dephospho-CoA + Diphosphate in the cytosol. Pantetheine-phosphate adenylyltransferase (EC 2.7.7.3), encoded by coaD.
- ATP + Dephospho-CoA → ADP + Coenzyme A + H+ in the cytosol. Dephospho-CoA kinase (EC 2.7.1.24), encoded by coaE.
- H2O + Nicotinamide adenine dinucleotide → AMP + 2 H+ + NMN in the cytosol. NAD diphosphatase (EC 3.6.1.9), encoded by ligA.
- H2O + NMN → H+ + Nicotinamide + Alpha-D-Ribose 5-phosphate in the cytosol. NMN nucleosidase (EC 3.2.2.14), no gene assigned.
- H2O + Nicotinamide → Nicotinate + Ammonium in the cytosol. Nicotinamidase (EC 3.5.1.19), encoded by HMPREF0573_RS02185.
- ATP + H2O + Nicotinate + 5-Phospho-alpha-D-ribose 1-diphosphate → ADP + Nicotinate D-ribonucleotide + Phosphate + Diphosphate in the cytosol. Nicotinic acid mononucleotide pyrophosphorylase (EC 6.3.4.21), encoded by HMPREF0573_RS00510.
- ATP + Nicotinamide adenine dinucleotide → ADP + H+ + Nicotinamide adenine dinucleotide phosphate in the cytosol. NAD kinase (EC 2.7.1.23), encoded by HMPREF0573_RS09250.
- ATP + Riboflavin → ADP + FMN + H+ in the cytosol. Riboflavin kinase (EC 2.7.1.26), encoded by HMPREF0573_RS00660.
- ATP + FMN + H+ → Flavin adenine dinucleotide oxidized + Diphosphate in the cytosol. FMN adenylyltransferase (EC 2.7.7.2), encoded by HMPREF0573_RS00660.
- FMN + H+ + Nicotinamide adenine dinucleotide - reduced → Reduced FMN + Nicotinamide adenine dinucleotide in the cytosol. FMN reductase (EC 1.5.1.42), encoded by HMPREF0573_RS09170.
- ATP + Thiamin → ADP + H+ + Thiamin monophosphate in the cytosol. Thiamine kinase (EC 2.7.1.89), no gene assigned.
- Coproporphyrinogen III + 2 H+ + O2 → 2 CO2 + 2 H2O + Protoporphyrinogen IX in the cytosol. Coproporphyrinogen oxidase (O2 required) (EC 1.3.3.3), encoded by hemW.
- 1.5 O2 + Protoporphyrinogen IX → 3 H2O + Protoporphyrin in the cytosol. Protoporphyrinogen oxidase (aerobic) (EC 1.3.3.4), encoded by HMPREF0573_RS03605 or HMPREF0573_RS05350.
- L-Glutamate 1-semialdehyde ⇌ 5-Amino-4-oxopentanoate in the cytosol. Glutamate-1-semialdehyde aminotransferase (EC 5.4.3.8), encoded by HMPREF0573_RS01470 or HMPREF0573_RS01180 or hemL.
- 2 5-Amino-4-oxopentanoate → H+ + 2 H2O + Porphobilinogen in the cytosol. Porphobilinogen synthase (EC 4.2.1.24), encoded by hemB.
- H2O + 4 Porphobilinogen → Hydroxymethylbilane + 4 Ammonium in the cytosol. Hydroxymethylbilane synthase (EC 4.3.1.8), encoded by hemC.
- Hydroxymethylbilane → H2O + Uroporphyrinogen III in the cytosol. Uroporphyrinogen-III synthase (EC 4.2.1.75), encoded by HMPREF0573_RS03615.
- 4 H+ + Uroporphyrinogen III → 4 CO2 + Coproporphyrinogen III in the cytosol. Uroporphyrinogen decarboxylase (uroporphyrinogen III) (EC 4.1.1.37), encoded by HMPREF0573_RS03810 or HMPREF0573_RS03600.
- L-Glutamyl-tRNA(Glu) + H+ + Nicotinamide adenine dinucleotide phosphate - reduced → L-Glutamate 1-semialdehyde + Nicotinamide adenine dinucleotide phosphate + TRNA (Glu) in the cytosol. Glutamyl-tRNA reductase (EC 1.2.1.70), encoded by HMPREF0573_RS03595.
- ATP + L-Glutamate + TRNA (Glu) → AMP + L-Glutamyl-tRNA(Glu) + Diphosphate in the cytosol. Glutamyl-tRNA synthetase (EC 6.1.1.24), encoded by WP_081458834.1.

Genes: thrC, mtnN, WP_013189522.1, nadB, HMPREF0573_RS02265, hemW, HMPREF0573_RS00110, HMPREF0573_RS00915, HMPREF0573_RS04730, folK, folP, HMPREF0573_RS04945, HMPREF0573_RS08775, rpsA, ispH, HMPREF0573_RS00790, HMPREF0573_RS00135, coaE, ilvC, dxr, WP_013189590.1, WP_004006838.1, HMPREF0573_RS03590, HMPREF0573_RS00660, HMPREF0573_RS09170, HMPREF0573_RS01470, HMPREF0573_RS01180, hemL, HMPREF0573_RS03595, WP_081458834.1, uppS, folE, HMPREF0573_RS08510, hemC, WP_004007981.1, HMPREF0573_RS04870, lipB, lipA, WP_036324468.1, ispF, HMPREF0573_RS04005, panB, ligA, HMPREF0573_RS09250, HMPREF0573_RS00510, HMPREF0573_RS02185, nadC, HMPREF0573_RS04805, serC, menD, panC, WP_041797869.1, coaA, hemB, HMPREF0573_RS08350, HMPREF0573_RS03605, HMPREF0573_RS05350, coaD, nadA, sufD, sufB, sufC, WP_013188543.1, HMPREF0573_RS04795, HMPREF0573_RS04815, HMPREF0573_RS03490, HMPREF0573_RS03615, HMPREF0573_RS03810, HMPREF0573_RS03600